Generic genome-scale metabolic model of Homo sapiens (QuantitativeBiology/ai-hackathon-humangem): Porphyrin metabolism
Organism: Homo sapiens
28 reactions and 22 genes.

1. Protoporphyrinogen Oxidase, Mitochondrial (MAR01643), EC 1.3.3.4
   3 O2 + 2 protoporphyrinogen IX => 6 H2O + 2 protoporphyrin  (mitochondria)
   Genes: PPOX
   Evidence: PMID 8771201

2. Ferrochelatase, Mitochondrial (MAR01044), EC 4.98.1.1
   Fe2+ + protoporphyrin => 2 H+ + heme  (mitochondria)
   Genes: FECH
   Evidence: PMID 7983009, 11175906, 11215517, 11853551, 11947230, 1624416, 182145, 2310748, 3196293, 3702737, 406931, 6425295, 7309736, 8818224, 9712849, 9808757

3. Cytochrome c apocytochrome-c-lyase (MAR04762), EC 4.4.1.17
   apocytochrome-C + heme => cytochrome-C  (mitochondria)
   Genes: HCCS

4. MAR20090, EC 2.5.1.-, 2.5.1.141
   farnesyl-PP + H2O + heme => PPi + Fe(II)-heme o  (mitochondria)
   Genes: COX10

5. 5-aminolevulinate synthase (2-amino-3-oxoadipate) (MAR04657), EC 2.3.1.37
   2-amino-3-oxoadipate + H+ => 5-aminolevulinate + CO2  (mitochondria)
   Genes: ALAS1 or ALAS2 or CPNE7
   Evidence: PMID 7592562

6. 5-aminolevulinate hydro-lyase (adding 5-aminolevulinate and cyclizing (MAR04744), EC 4.2.1.24
   2 5-aminolevulinate => H+ + 2 H2O + porphobilinogen  (cytosol)
   Genes: ALAD
   Evidence: PMID 15144063, 2394940

7. hydroxymethylbilane synthase (porphobilinogen) (MAR04746), EC 2.5.1.61
   H2O + 4 porphobilinogen => 4 H+ + hydroxymethylbilane + 4 NH3  (cytosol)
   Genes: HMBS
   Evidence: PMID 1418238

8. Hydroxymethylbilane hydro-lyase(cyclizing) (MAR04748), EC 4.2.1.75
   hydroxymethylbilane => H2O + uroporphyrinogen III  (cytosol)
   Genes: UROS
   Evidence: PMID 3138984, 6466301, 7092213

9. Uroporphyrinogen-III carboxy-lyase (MAR04750), EC 4.1.1.37
   4 H+ + uroporphyrinogen III => 4 CO2 + coproporphyrinogen III  (cytosol)
   Genes: UROD

10. Coproporphyrinogen:oxygen oxidoreductase(decarboxylating) (MAR04752), EC 1.3.3.3
   coproporphyrinogen III + 2 H+ + O2 => 2 CO2 + 2 H2O + protoporphyrinogen IX  (cytosol)
   Genes: CPOX
   Evidence: PMID 11248690, 16176984, 16239244

11. protoporphyrinogen-IX:oxygen oxidoreductase (MAR04757), EC 1.3.3.4
   3 O2 + protoporphyrinogen IX => 3 H2O2 + protoporphyrin  (cytosol)
   Genes: PPOX

12. Ferrochelatase, Cytosol (MAR11406)
   Fe2+ + protoporphyrin => 2 H+ + heme  (cytosol)
   Evidence: PMID 21749716

13. globin to hemoglobin conversion (MAR09717)
   globin + heme => hemoglobin  (cytosol)

14. heme oxygenase (biliverdin-producing) (hemoglobin) (MAR04763), EC 1.14.14.18
   3 FADH2 + 2 H+ + hemoglobin + 3 O2 => biliverdin + CO + 3 FAD + Fe3+ + globin + 3 H2O  (cytosol)
   Genes: HMOX1 or HMOX2

15. Bilirubin:NAD+ oxidoreductase (MAR04764), EC 1.3.1.24
   biliverdin + H+ + NADH => bilirubin + NAD+  (cytosol)
   Genes: BLVRB or BLVRA

16. Bilirubin:NADP+ oxidoreductase (MAR08634), EC 1.5.1.30, 1.3.1.24
   biliverdin + H+ + NADPH => bilirubin + NADP+  (cytosol)
   Genes: BLVRB or BLVRA

17. MAR20091, EC 2.5.1.-, 2.5.1.141
   farnesyl-PP + H2O + heme => PPi + Fe(II)-heme o  (cytosol)
   Genes: COX10

18. Protoporphyrinogen Oxidase (Aerobic) (MAR11316)
   1.5 O2 + protoporphyrinogen IX => 3 H2O + protoporphyrin  (cytosol)
   Evidence: PMID 21749716

19. coproporphyrin III to coproporphyrinogen III conversion (MAR04770)
   coproporphyrin III + 6 H+ <=> coproporphyrinogen III  (cytosol)
   Evidence: PMID 11281297

20. uroporphyrin III to uroporphyrinogen III conversion (MAR04768)
   6 H+ + uroporphyrin III <=> uroporphyrinogen III  (cytosol)
   Evidence: PMID 11281297

21. uroporphyrin I to uroporphyrinogen III conversion (MAR04769)
   6 H+ + uroporphyrin I <=> uroporphyrinogen III  (cytosol)
   Evidence: PMID 11281297

22. uroporphyrinogen I hydrolysis (MAR04771)
   H2O + uroporphyrinogen I <=> hydroxymethylbilane  (cytosol)

23. protoporphyrinogen-IX:oxygen oxidoreductase (MAR04755), EC 1.3.3.4
   3 O2 + protoporphyrinogen IX => 3 H2O2 + protoporphyrin  (mitochondria)
   Genes: PPOX
   Evidence: PMID 14535846, 16621625, 9578577

24. Uroporphyrinogen I carboxy-lyase (MAR04772), EC 4.1.1.37
   4 H+ + uroporphyrinogen I => 4 CO2 + coproporphyrinogen I  (cytosol)
   Genes: UROD
   Evidence: PMID 17360334

25. coproporphyrin I to coproporphyrinogen I conversion (MAR04773)
   coproporphyrin I + 6 H+ <=> coproporphyrinogen I  (cytosol)
   Evidence: PMID 11281297

26. MAR20092, EC 2.5.1.-, 2.5.1.141
   farnesyl-PP + H2O + heme => PPi + Fe(II)-heme o  (nucleus)
   Genes: COX10

27. Fe(II):oxygen oxidoreductase (MAR03991), EC 1.16.3.1
   4 Fe2+ + 4 H+ + O2 => 4 Fe3+ + 2 H2O  (extracellular)
   Genes: CP or HPS3 or FXN or FTH1 or FTMT
   Evidence: PMID 16405854, 2154449, 9162052, 9722559

28. cytochrome b reductase (ascorbate) (MAR06395), EC 1.-.-.-
   ascorbate + 2 Fe3+ => dehydroascorbic acid + 2 Fe2+ + 2 H+  (extracellular)
   Genes: CYBRD1